One subsystem of Gut microbiome atlas model msp_0017, a genome-scale metabolic model of Roseburia intestinalis (metagenomic species pangenome msp_0017): 3 reactions.
The model file names no subsystems; reactions are grouped by the subsystem or pathway that their identifiers have in BiGG, VMH, KEGG or MetaCyc, so a group may be only a fragment of its pathway.

1. L-Alanine racemase, EC 5.1.1.1
   L-Alanine ⇌ D-Alanine  (cytosol)

2. D-AlanineD-Alanine ligase (ADP-forming), EC 6.3.2.4
   ATP + 2 D-Alanine → ADP + Phosphate + H+ + Ala-Ala  (cytosol)

3. D-Alanine:poly(ribitol phosphate) ligase (AMP-forming), EC 6.1.1.13
   ATP + D-Alanine + (Ribitol phosphate)n ⇌ PPi + AMP + O-D-Alanyl-poly(ribitol phosphate)  (cytosol)

Subsystem: D-Alanine metabolism